Butanoate metabolism in an organism or community that the file does not name
Subsystem of SRR9220139.asm1 (Gibbons-Lab/2021_microbiome_course_data), a genome-scale metabolic model of an organism or community that the file does not name. It holds 14 reactions and 20 genes.
The model file names no subsystems; reactions are grouped by the subsystem or pathway that their identifiers have in BiGG, VMH, KEGG or MetaCyc, so a group may be only a fragment of its pathway.

1. Alcohol dehydrogenase (butanol) NADP depnedent, EC 1.1.1.-, 1.1.1.1, 1.1.1.188, 1.1.1.2, 1.1.1.21
   Butanol + NADP+ → Butanal + H+ + NADPH  (cytosol)
   Genes: k141_111_2

2. Butanol synthase, EC 1.1.1.-
   Butanal + H+ + NADH ⇌ 1-Butanol + NAD+  (cytosol)
   Genes: k141_111_2 or k141_167_12 or k141_18_1 or k141_233_78 or k141_262_39 or k141_93_3

3. Butanol synthase (NADPH), EC 1.1.1.-, 1.1.1.1, 1.1.1.188, 1.1.1.2, 1.1.1.21
   Butanal + H+ + NADPH → 1-Butanol + NADP+  (cytosol)
   Genes: k141_111_2 or k141_199_11

4. 3-HYDROXYBUTYRATE-DEHYDROGENASE-RXN, EC 1.1.1.30
   (R)-3-Hydroxybutanoate + NAD+ ⇌ Acetoacetate + H+ + NADH  (cytosol)
   Genes: k141_219_23

5. BNOCA
   Butanoyl-CoA + H+ + NADPH → Butanal + CoA + NADP+  (cytosol)
   Genes: k141_111_2

6. Butyryl-coA reductase (NADH), EC 1.2.1.10, 1.2.1.57, 1.2.1.87
   Butanoyl-CoA + H+ + NADH → Butanal + CoA + NAD+  (cytosol)
   Genes: k141_111_2

7. R R  butanediol dehydrogenase, EC 1.1.1.4
   R R 2 3 Butanediol + NAD+ ⇌ R Acetoin + H+ + NADH  (cytosol)
   Genes: k141_118_82 or k141_125_32 or k141_174_54 or k141_95_15

8. Acetoin dehydrogenase, EC 1.1.1.303
   R Acetoin + NAD+ → Diacetyl + H+ + NADH  (cytosol)
   Genes: k141_219_23 or k141_233_78

9. ACTD_1
   Diacetyl + NADH + H+ → R Acetoin + NAD+  (cytosol)
   Genes: k141_226_52

10. Acetoin dehydrogenase
   R Acetoin + NADP+ → Diacetyl + H+ + NADPH  (cytosol)
   Genes: k141_219_23 or k141_233_78

11. SAOR
   Diacetyl + NADH + H+ → S-acetoin + NAD+  (cytosol)
   Genes: k141_226_52

12. AAAN
   Acetaldehyde + Acetyl-CoA + H+ + NADH ⇌ S-acetoin + CoA + NAD+  (cytosol)
   Genes: k141_76_69

13. HCO3 equilibration reaction, EC 4.2.1.1
   CO2 + H2O ⇌ H+ + Bicarbonate  (cytosol)
   Genes: k141_237_11 or k141_86_11 (can also be spontaneous)

14. HMGL_2
   Hydroxymethylglutaryl CoA → Acetoacetate + Acetyl-CoA  (cytosol)
   Genes: k141_115_91 or k141_124_5 or k141_153_79 or k141_263_75